One subsystem of Path2Models BMID000000142537, a genome-scale metabolic model of Escherichia coli (strain 'clone D i2'): 30 reactions and 36 genes.
The model assigns no subsystems; reactions are grouped by the KEGG pathway of their KEGG reaction, so a group may be only a fragment of its pathway. Arrows are two-way because the pipeline did not curate directions.

1. D-fructose-1,6-bisphosphate D-glyceraldehyde-3-phosphate-lyase (glycerone-phosphate-forming), EC 4.1.2.13
   D-fructofuranose 1,6-bisphosphate(4-) ⇌ D-glyceraldehyde 3-phosphate + glycerone phosphate  (intracellular)
   Genes: i02_2423 or i02_3224 or i02_4145 or i02_4146

2. 2-dehydro-3-deoxy-D-gluconate-6-phosphate D-glyceraldehyde-3-phosphate-lyase, EC 4.1.2.-, 4.1.2.14
   pyruvate + D-glyceraldehyde 3-phosphate ⇌ 2-dehydro-3-deoxy-6-phosphonato-D-gluconate(3-)  (intracellular)
   Genes: i02_2079

3. ATP:2-dehydro-3-deoxy-D-gluconate 6-phosphotransferase, EC 2.7.1.45
   H(+) + 2-dehydro-3-deoxy-6-phosphonato-D-gluconate(3-) + ADP ⇌ ATP + 2-dehydro-3-deoxy-D-gluconate  (intracellular)
   Genes: i02_4007

4. 6-Phospho-D-gluconate hydro-lyase(2-dehydro-3-deoxy-6-phospho-D-gluconate-forming), EC 4.2.1.12
   H2O + 2-dehydro-3-deoxy-6-phosphonato-D-gluconate(3-) ⇌ 6-phosphonatooxy-D-gluconate  (intracellular)
   Genes: i02_2080

5. 6-phospho-D-gluconate:NADP+ 2-oxidoreductase (decarboxylating), EC 1.1.1.-, 1.1.1.44
   CO(2) + D-ribulose 5-phosphate(2-) + NADPH ⇌ 6-phosphonatooxy-D-gluconate + NADP(+)  (intracellular)
   Genes: i02_2356

6. 6-Phospho-D-glucono-1,5-lactone lactonohydrolase, EC 3.1.1.31
   H2O + 6-O-phosphono-D-glucono-1,5-lactone ⇌ H(+) + 6-phosphonatooxy-D-gluconate  (intracellular)
   Genes: i02_0811

7. ATP:D-Gluconate 6-phosphotransferase, EC 2.7.1.12
   H(+) + 6-phosphonatooxy-D-gluconate + ADP ⇌ ATP + D-gluconate  (intracellular)
   Genes: i02_3896 or i02_4872

8. D-gluconate:NADP+ 2-oxidoreductase, EC 1.1.1.215
   H(+) + 2-dehydro-D-gluconate + NADPH ⇌ D-gluconate + NADP(+)  (intracellular)
   Genes: i02_4039

9. D-Gluconate:(acceptor) 2-oxidoreductase, EC 1.1.99.3
   H(+) + D-gluconate + FAD ⇌ H(+) + FADH2 + 2-dehydro-D-gluconate  (intracellular)
   Genes: i02_4039

10. D-glucose-6-phosphate:NADP+ 1-oxidoreductase, EC 1.1.1.49
   H(+) + 6-O-phosphono-D-glucono-1,5-lactone + NADPH ⇌ NADP(+) + beta-D-glucose 6-phosphate(2-)  (intracellular)
   Genes: i02_2081

11. alpha-D-Glucose 6-phosphate ketol-isomerase, EC 5.1.3.15, 5.3.1.9
   alpha-D-glucose 6-phosphate(2-) ⇌ beta-D-glucose 6-phosphate(2-)  (intracellular)
   Genes: i02_4580 or i02_2004

12. 2-deoxy-D-ribose-5-phosphate acetaldehyde-lyase (D-glyceraldehyde-3-phosphate-forming), EC 4.1.2.4
   D-glyceraldehyde 3-phosphate + acetaldehyde ⇌ 2-deoxy-D-ribofuranose 5-phosphate(2-)  (intracellular)
   Genes: i02_4978

13. R02750, EC 2.7.1.15
   H(+) + 2-deoxy-D-ribofuranose 5-phosphate(2-) + ADP ⇌ ATP + Deoxyribose  (intracellular)
   Genes: i02_0319 or i02_4271

14. 2-deoxy-D-ribose 1-phosphate 1,5-phosphomutase, EC 5.4.2.7
   2-deoxy-alpha-D-ribose 1-phosphate(2-) ⇌ 2-deoxy-D-ribofuranose 5-phosphate(2-)  (intracellular)
   Genes: i02_4980

15. Sedoheptulose-7-phosphate:D-glyceraldehyde-3-phosphate glycolaldehyde transferase, EC 2.2.1.1
   sedoheptulose 7-phosphate(2-) + D-glyceraldehyde 3-phosphate ⇌ D-xylulose 5-phosphate(2-) + D-ribose 5-phosphate  (intracellular)
   Genes: i02_2787 or i02_3239 or i02_4354

16. ATP:D-ribose-5-phosphate diphosphotransferase, EC 2.7.6.1
   H(+) + AMP + 5-phosphoribosyl diphosphate ⇌ ATP + D-ribose 5-phosphate  (intracellular)
   Genes: i02_1495

17. D-Ribose 1,5-phosphomutase, EC 5.4.2.2, 5.4.2.7
   alpha-D-ribose 1-phosphate(2-) ⇌ D-ribose 5-phosphate  (intracellular)
   Genes: i02_4980 or i02_0744

18. ATP:D-ribose 5-phosphotransferase, EC 2.7.1.15
   H(+) + ADP + D-ribose 5-phosphate ⇌ ATP + beta-D-ribose  (intracellular)
   Genes: i02_0319 or i02_4271

19. D-ribose-5-phosphate aldose-ketose-isomerase, EC 5.3.1.20, 5.3.1.6
   D-ribulose 5-phosphate(2-) ⇌ D-ribose 5-phosphate  (intracellular)
   Genes: i02_3215 or i02_4679

20. D-Ribulose-5-phosphate 3-epimerase, EC 5.1.3.1
   D-xylulose 5-phosphate(2-) ⇌ D-ribulose 5-phosphate(2-)  (intracellular)
   Genes: i02_3828

21. D-Fructose 6-phosphate:D-glyceraldehyde-3-phosphate glycolaldehyde transferase, EC 2.2.1.1
   D-xylulose 5-phosphate(2-) + D-erythrose 4-phosphate(2-) ⇌ D-glyceraldehyde 3-phosphate + beta-D-fructofuranose 6-phosphate(2-)  (intracellular)
   Genes: i02_2787 or i02_3239 or i02_4354

22. sedoheptulose-7-phosphate:D-glyceraldehyde-3-phosphate glyceronetransferase, EC 2.2.1.2
   D-erythrose 4-phosphate(2-) + beta-D-fructofuranose 6-phosphate(2-) ⇌ sedoheptulose 7-phosphate(2-) + D-glyceraldehyde 3-phosphate  (intracellular)
   Genes: i02_0008 or i02_2786

23. ATP:D-fructose-6-phosphate 1-phosphotransferase, EC 2.7.1.11
   H(+) + D-fructofuranose 1,6-bisphosphate(4-) + ADP ⇌ ATP + beta-D-fructofuranose 6-phosphate(2-)  (intracellular)
   Genes: i02_1943 or i02_4461 or i02_4470 or i02_4832

24. D-Fructose-1,6-bisphosphate 1-phosphohydrolase, EC 3.1.3.11
   H2O + D-fructofuranose 1,6-bisphosphate(4-) ⇌ beta-D-fructofuranose 6-phosphate(2-) + phosphate  (intracellular)
   Genes: i02_4470 or i02_4832 or i02_1943 or i02_4461

25. alpha-D-Glucose 6-phosphate ketol-isomerase, EC 5.3.1.9
   beta-D-fructofuranose 6-phosphate(2-) ⇌ alpha-D-glucose 6-phosphate(2-)  (intracellular)
   Genes: i02_4580

26. D-arabino-hex-3-ulose-6-phosphate isomerase, EC 5.3.1.27
   beta-D-fructofuranose 6-phosphate(2-) ⇌ D-arabino-hex-3-ulose 6-phosphate(2-)  (intracellular)
   Genes: i02_4352

27. ADP:D-fructose-6-phosphate 1-phosphotransferase, EC 2.7.1.146
   H(+) + AMP + D-fructofuranose 1,6-bisphosphate(4-) ⇌ ADP + beta-D-fructofuranose 6-phosphate(2-)  (intracellular)
   Genes: i02_1943 or i02_4461 or i02_4470 or i02_4832

28. ATP:ribose-1,5-bisphosphate phosphotransferase, EC 2.7.4.23
   5-phosphoribosyl diphosphate + ADP ⇌ ATP + alpha-D-ribose 1,5-bisphosphate  (intracellular)
   Genes: i02_4683

29. D-glucose:ubiquinone oxidoreductase, EC 1.1.5.2
   D-glucono-1,5-lactone + Ubiquinol ⇌ D-glucopyranose + Ubiquinone  (intracellular)
   Genes: i02_0140

30. D-glucose:acceptor 1-oxidoreductase, EC 1.1.99.10, 1.1.99.35
   AH2 + D-glucono-1,5-lactone ⇌ D-glucopyranose + an oxidized electron acceptor  (intracellular)
   Genes: i02_0140

Genes: i02_2423, i02_3224, i02_4145, i02_4146, i02_1943, i02_4461, i02_4470, i02_4832, i02_4580, i02_2004, i02_4683, i02_2079, i02_0319, i02_4271, i02_4980, i02_4978, i02_1495, i02_0744, i02_2787, i02_3239, i02_4354, i02_3215, i02_4679, i02_3828, i02_2356, i02_0811, i02_2081, i02_4007, i02_2080, i02_3896, i02_4872, i02_0140, i02_0008, i02_2786, i02_4039, i02_4352

Subsystem: Pentose phosphate pathway